One subsystem of Geobacter sulfurreducens PCA (Dengtongchu/Genome-metabolic-model), a genome-scale metabolic model of Geobacter sulfurreducens PCA: 3 reactions and 2 genes.
The model file names no subsystems; reactions are grouped by the subsystem or pathway that their identifiers have in BiGG, VMH, KEGG or MetaCyc, so a group may be only a fragment of its pathway.

1. Chorismate transport inout via proton symport
   Chorismate [extracellular space] + H+ [extracellular space] => Chorismate [cytosol] + H+ [cytosol]
   MetaNetX MNXR96710

2. NAt6
   H+ [extracellular space] + Sodium [extracellular space] => H+ [cytosol] + Sodium [cytosol]
   Genes: AAR34579_1

3. Major Facilitator(MFS) TCDB:2.A.1.14.6
   Sodium [extracellular space] + Phosphate [extracellular space] => Sodium [cytosol] + Phosphate [cytosol]
   Genes: AAR34421_1
   MetaNetX MNXR102849

Genes: AAR34579_1, AAR34421_1

Subsystem: Secondary transporters